dTDP-N-acetylviosamine biosynthesis in an organism or community that the file does not name
Subsystem of GCA_900537995.1 (dienerlab/2026_strain_course), a genome-scale metabolic model of an organism or community that the file does not name. It holds 5 reactions and 3 genes.

- Glucose-1-phosphate + TTP <=> PPi + dTDPglucose in the cytosol. dTTP:alpha-D-glucose-1-phosphate thymidylyltransferase (EC 2.7.7.24), encoded by LR027880_1_726.
- dTDPglucose => H2O + dTDP-4-oxo-6-deoxy-D-glucose in the cytosol. dTDPglucose 4,6-hydro-lyase (EC 4.2.1.46), encoded by LR027880_1_725.
- H+ + 2-Oxoglutarate + CoA + dTDP-4-acetamido-4,6-dideoxy-D-glucose <=> L-Glutamate + Acetyl-CoA + dTDP-4-oxo-6-deoxy-D-glucose in the cytosol. dTDP-4-acetamido-4,6-dideoxy-D-glucose:2-oxoglutarate aminotransferase (EC 2.6.1.33), encoded by LR027880_1_3643.
- 2-Oxoglutarate + dTDP-4-amino-4,6-dideoxy-D-glucose <=> L-Glutamate + dTDP-4-oxo-6-deoxy-D-glucose in the cytosol. dTDP-4-amino-4,6-dideoxy-D-glucose:2-oxoglutarate aminotransferase (EC 2.6.1.33), encoded by LR027880_1_3643.
- 2-Oxoglutarate + dTDP-4-amino-4,6-dideoxy-D-galactose <=> L-Glutamate + dTDP-4-oxo-6-deoxy-D-glucose in the cytosol. dTDP-4-amino-4,6-dideoxy-D-galactose:2-oxoglutarate aminotransferase (EC 2.6.1.59), encoded by LR027880_1_3643.